One subsystem of AGORA2 Staphylococcus aureus PPUKM 261 2009, a genome-scale metabolic model of Staphylococcus aureus PPUKM 261 2009, version 2.01: 13 reactions and 16 genes.

1. N-Acetylneuraminate lyase, EC 4.1.3.3
   N-acetylneuraminate -> N-acetyl-D-mannosamine + Pyruvate  (cytosol)
   Genes: C766_RS0101565

2. N-Acetyl-D-Mannosamine Kinase, EC 2.7.1.60
   N-acetyl-D-mannosamine + ATP -> N-acetyl-D-mannosamine 6-phosphate(2-) + ADP + H+  (cytosol)
   Genes: C766_RS0101570

3. N-acetylmannosamine 6-phosphate epimerase, EC 5.1.3.9
   N-acetyl-D-mannosamine 6-phosphate(2-) <-> N-acetyl-D-glucosamine 6-phosphate(2-)  (cytosol)
   Genes: C766_RS0101580

4. N-Acetylglucosamine-6-Phosphate Deacetylase, EC 3.5.1.25
   N-acetyl-D-glucosamine 6-phosphate(2-) + H2O -> Acetate + D-Glucosamine 6-phosphate  (cytosol)
   Genes: C766_RS0103855

5. Glucosamine-6-Phosphate Deaminase, EC 3.5.99.6
   D-Glucosamine 6-phosphate + H2O -> D-Fructose 6-phosphate + Ammonium  (cytosol)
   Genes: C766_RS0103155

6. Glutamine-Fructose-6-Phosphate Transaminase, EC 2.6.1.16
   D-Fructose 6-phosphate + L-glutamine -> D-Glucosamine 6-phosphate + L-glutamate  (cytosol)
   Genes: 1235275.3.2331.peg

7. UDP-N-acetyl-D-glucosamine 2-epimerase (Hydrolysis), EC 3.2.1.183, 5.1.3.14, 5.1.3.7
   H2O + UDP-N-acetyl-alpha-D-glucosamine(2-) <-> N-acetyl-D-mannosamine + H+ + UDP  (cytosol)
   Genes: C766_RS0111270 or C766_RS0100770 or C766_RS0100815

8. UDP-N-Acetylglucosamine Diphosphorylase, EC 2.7.7.23
   N-Acetyl-D-glucosamine 1-phosphate + H+ + UTP -> Diphosphate + UDP-N-acetyl-alpha-D-glucosamine(2-)  (cytosol)
   Genes: 1235275.3.572_5_4.peg

9. UDP-N-acetylglucosamine 2-epimerase, EC 5.1.3.14
   UDP-N-acetyl-alpha-D-glucosamine(2-) <-> UDP-N-acetyl-D-mannosamine  (cytosol)
   Genes: C766_RS0100815 or C766_RS0100770 or C766_RS0111270

10. beta-1,4-N-acetylmannosaminyltransferase, EC 2.4.1.187
   UDP-N-acetyl-D-mannosamine + Undecaprenyl diphospho N-acetyl-glucosamine <-> N-Acetyl-beta-D-mannosaminyl-1,4-N-acetyl-D- glucosaminyldiphosphoundecaprenol + H+ + UDP  (cytosol)
   Genes: C766_RS0103535

11. UDP-N-acetyl-D-mannosamine oxidoreductase, EC 1.1.1.336
   H2O + 2 NAD+ + UDP-N-acetyl-D-mannosamine -> 3 H+ + 2 NADH + UDP-N-acetyl-D-mannosaminouronate  (cytosol)
   Genes: C766_RS0100810

12. UDP-N-Acetylglucosamine 4-Epimerase, EC 5.1.3.7
   UDP-N-acetyl-alpha-D-glucosamine(2-) <-> UDP-N-acetyl-D-galactosamine(2-)  (cytosol)
   Genes: C766_RS0100805 or C766_RS0100635

13. UDP-N-acetylglucosamine 1-carboxyvinyltransferase (EC 2.5.1.7)
   Phosphoenolpyruvate + UDP-N-acetyl-alpha-D-glucosamine(2-) <-> phosphate + UDP-N-acetyl-3-O-(1-carboxyvinyl)-D-glucosamine  (cytosol)
   Genes: C766_RS0111215 or C766_RS0111335

Subsystem: Aminosugar metabolism